Gut microbiome atlas model msp_2005: Porphyrin and chlorophyll metabolism
Organism: Lachnospiraceae bacterium UBA4631 (metagenomic species pangenome msp_2005)
15 reactions.
The model file names no subsystems; reactions are grouped by the subsystem or pathway that their identifiers have in BiGG, VMH, KEGG or MetaCyc, so a group may be only a fragment of its pathway.

- 2 5-Aminolevulinate => 2 H2O + H+ + Porphobilinogen in the cytosol. 5-Aminolevulinate hydro-lyase(adding 5-aminolevulinate and (EC 4.2.1.24), no gene assigned.
- H2O + 4 Porphobilinogen => 4 NH3 + Hydroxymethylbilane in the cytosol. Porphobilinogen ammonia-lyase (polymerizing) (EC 2.5.1.61, 4.3.1.8), no gene assigned.
- Hydroxymethylbilane <=> H2O + UroporphyrinogenIII in the cytosol. Hydroxymethylbilane hydro-lyase(cyclizing) (EC 4.2.1.75), no gene assigned.
- Protoporphyrin + Fe2+ => Heme + 2 H+ in the cytosol. Protoporphyrin ferro-lyase (EC 4.99.1.1), no gene assigned.
- 5-Aminolevulinate <=> L-Glutamate1-semialdehyde in the cytosol. (S)-4-Amino-5-oxopentanoate 4,5-aminomutase (EC 5.4.3.8), no gene assigned.
- NADPH + H+ + L-Glutamyl-tRNA-Glu <=> NADP + L-Glutamate1-semialdehyde + tRNA-Glu in the cytosol. L-glutamate-semialdehyde: NADP+ (EC 1.2.1.70), no gene assigned.
- ATP + L-Glutamate + H+ + tRNA-Glu => PPi + AMP + L-Glutamyl-tRNA-Glu in the cytosol. L-Glutamate:tRNA(Glu) ligase (AMP-forming) (EC 6.1.1.17, 6.1.1.24), no gene assigned.
- Nicotinate ribonucleotide + Dimethylbenzimidazole <=> H+ + Niacin + alpha-Ribazole 5'-phosphate in the cytosol. Nicotinate-nucleotide:dimethylbenzimidazole (EC 2.4.2.21), no gene assigned.
- H+ + L-Threonine phosphate => CO2 + (R)-1-Aminopropan-2-yl phosphate in the cytosol. L-threonine-O-3-phosphate carboxy-lyase (EC 4.1.1.81), no gene assigned.
- ATP + Cbl <=> Calomide + Triphosphate in the cytosol. cob(I)alamin adenosyltransferase (EC 2.5.1.17), no gene assigned.
- Triphosphate + Adenosyl cobyrinate diamide => ATP + Cob(I)yrinate diamide in the cytosol. ATP:cob(I)yrinic acid-a,c-diamide Cobeta-adenosyltransferase (EC 2.5.1.17), no gene assigned.
- Triphosphate + Adenosyl cobinamide => ATP + Cobinamide in the cytosol. ATP:cobinamide Cobeta-adenosyltransferase (EC 2.5.1.17), no gene assigned.
- 2 S-Adenosyl-L-methionine + Precorrin 6B <=> CO2 + 2 S-Adenosyl-homocysteine + 2 H+ + Precorrin 8 in the cytosol. S-Adenosyl-L-methionine:1-precorrin-6Y C5,15-methyltransferase (EC 2.1.1.132), no gene assigned.
- S-Adenosyl-homocysteine + H+ + Cobalt-precorrin 7 => S-Adenosyl-L-methionine + Cobalt-precorrin 6B in the cytosol. rxn07588 (EC 2.1.1.-, 2.1.1.132), no gene assigned.
- 2 S-Adenosyl-L-methionine + CoproporphyrinogenIII <=> 2 CO2 + 2 L-Methionine + ProtoporphyrinogenIX + 2 5'-Deoxyadenosine in the cytosol. coproporphyrinogen-III:S-adenosyl-L-methionine (EC 1.3.99.22), no gene assigned.